# Riboflavin metabolism - Shewanella sp. YLB-09
KEGG pathway shey00740
Organism: Shewanella sp. YLB-09 (Prokaryotes > Bacteria > other Gammaproteobacteria > Shewanella)
Derived from the reference map by orthology, which does not show that the pathway is active here.
Only part of this genome's gene assignments is listed here.
Class: Metabolism > Metabolism of cofactors and vitamins

[Reactions]
- GTP => 2,5-Diamino-6-(5-phospho-D-ribosylamino)pyrimidin-4(3H)-one. GTP + 4 H2O <=> Formate + 2,5-Diamino-6-(5-phospho-D-ribosylamino)pyrimidin-4(3H)-one + 2 Orthophosphate (R00425, EC 3.5.4.25). Catalysed by GTP cyclohydrolase II: ribA (FS418_09715); 3,4-dihydroxy 2-butanone 4-phosphate synthase / GTP cyclohydrolase II: ribB (FS418_19745).
- D-Ribulose 5-phosphate => L-3,4-Dihydroxybutan-2-one 4-phosphate. D-Ribulose 5-phosphate <=> L-3,4-Dihydroxybutan-2-one 4-phosphate + Formate (R07281, EC 4.1.99.12). Catalysed by 3,4-dihydroxy 2-butanone 4-phosphate synthase / GTP cyclohydrolase II: ribB.
- 5-Amino-6-(1-D-ribitylamino)uracil + L-3,4-Dihydroxybutan-2-one 4-phosphate => 6,7-Dimethyl-8-(D-ribityl)lumazine. 5-Amino-6-(1-D-ribitylamino)uracil + L-3,4-Dihydroxybutan-2-one 4-phosphate <=> 6,7-Dimethyl-8-(D-ribityl)lumazine + 2 H2O + Orthophosphate (R04457, EC 2.5.1.78). Catalysed by 6,7-dimethyl-8-ribityllumazine synthase: ribE (FS418_19740).
